Glycolysis / Gluconeogenesis in Saccharomyces cerevisiae S288C
Subsystem of cerevisiaeMod1aAccoa (notblank/Sacaromises-B-and-C), a genome-scale metabolic model of Saccharomyces cerevisiae S288C. It holds 17 reactions and 31 genes.
The model file names no subsystems; reactions are grouped by the subsystem or pathway that their identifiers have in BiGG, VMH, KEGG or MetaCyc, so a group may be only a fragment of its pathway.

1. Aldehyde dehydrogenase  acetylaldehyde  NAD   mitochondrial (ALDD2xm), EC 1.2.1.3, 1.2.1.5
   Acetaldehyde + H2O + Nicotinamide adenine dinucleotide → Acetate + 2 H+ + Nicotinamide adenine dinucleotide - reduced  (mitochondria)
   Genes: ALD4

2. Enolase (ENO), EC 4.2.1.11
   D-Glycerate 2-phosphate ⇌ H2O + Phosphoenolpyruvate  (cytosol)
   Genes: ERR2 or ENO1 or ENO2 or ERR1 or ERR3

3. Pyruvate kinase (PYK), EC 2.7.1.40
   ADP + H+ + Phosphoenolpyruvate → ATP + Pyruvate  (cytosol)
   Genes: CDC19 or PYK2

4. Glucose 6 phosphate isomerase (G6PI3), EC 5.3.1.9
   Beta D glucose 6 phosphate ⇌ D-Fructose 6-phosphate  (cytosol)
   Genes: PGI1

5. Phosphofructokinase (PFK), EC 2.7.1.11
   ATP + D-Fructose 6-phosphate → ADP + D-Fructose 1,6-bisphosphate + H+  (cytosol)
   Genes: PFK1 and PFK2

6. Fructose-bisphosphate aldolase (FBA), EC 4.1.2.13
   D-Fructose 1,6-bisphosphate ⇌ Dihydroxyacetone phosphate + Glyceraldehyde 3-phosphate  (cytosol)
   Genes: FBA1

7. Triose-phosphate isomerase (TPI), EC 5.3.1.1
   Dihydroxyacetone phosphate ⇌ Glyceraldehyde 3-phosphate  (cytosol)
   Genes: TPI1

8. Glyceraldehyde-3-phosphate dehydrogenase (GAPD), EC 1.2.1.12, 1.2.1.59
   Glyceraldehyde 3-phosphate + Nicotinamide adenine dinucleotide + Phosphate ⇌ 3-Phospho-D-glyceroyl phosphate + H+ + Nicotinamide adenine dinucleotide - reduced  (cytosol)
   Genes: TDH1 or TDH2 or TDH3

9. Diphosphoglyceromutase (DPGM), EC 5.4.2.4
   3-Phospho-D-glyceroyl phosphate ⇌ 2 3 Disphospho D glycerate + H+  (cytosol)
   Genes: GPM1

10. Phosphoglycerate kinase (PGK), EC 2.7.2.3
   3-Phospho-D-glycerate + ATP ⇌ 3-Phospho-D-glyceroyl phosphate + ADP  (cytosol)
   Genes: PGK1

11. Fructose-bisphosphatase (FBP), EC 3.1.3.11
   D-Fructose 1,6-bisphosphate + H2O → D-Fructose 6-phosphate + Phosphate  (cytosol)
   Genes: FBP1

12. Glucose-6-phosphate isomerase (PGI), EC 5.3.1.9
   D-Glucose 6-phosphate ⇌ D-Fructose 6-phosphate  (cytosol)
   Genes: PGI1

13. Glycogen phosphorylase (GLCP)
   Glycogen + Phosphate → D-Glucose 1-phosphate  (cytosol)
   Genes: GPH1

14. Hexokinase (D-glucose:ATP) (HEX1), EC 2.7.1.1, 2.7.1.2
   ATP + D-Glucose → ADP + D-Glucose 6-phosphate + H+  (cytosol)
   Genes: HXK1 or HXK2 or GLK1

15. Malate dehydrogenase  peroxisomal (MDHp), EC 1.1.1.299, 1.1.1.37
   L-Malate + Nicotinamide adenine dinucleotide ⇌ H+ + Nicotinamide adenine dinucleotide - reduced + Oxaloacetate  (peroxisome/glyoxysome)
   Genes: MDH3

16. Pyruvate dehydrogenase (PDHm), EC 1.2.1, 1.2.1.51, 1.2.4.1
   Coenzyme A + Nicotinamide adenine dinucleotide + Pyruvate → Acetyl-CoA + CO2 + Nicotinamide adenine dinucleotide - reduced  (mitochondria)
   Genes: (PDB1 and PDA1) and LAT1 and LPD1 and PDX1

17. Phosphoglycerate mutase (PGM), EC 5.4.2.1, 5.4.2.11, 5.4.2.12
   D-Glycerate 2-phosphate ⇌ 3-Phospho-D-glycerate  (cytosol)
   Genes: GPM1 or GPM2 or GPM3

Genes: ALD4, GPM1, ERR2, ENO1, ENO2, ERR1, ERR3, FBA1, FBP1, PGI1, TDH1, TDH2, TDH3, GPH1, HXK1, HXK2, GLK1, MDH3, PDB1, PDA1, LAT1, LPD1, PDX1, PFK1, PFK2, PGK1, GPM2, GPM3, CDC19, PYK2, TPI1